One subsystem of fluxes_TFA_aerobic (danielpgp1012/Systems-Biology), a genome-scale metabolic model of Escherichia coli str. K-12 substr. MG1655: 55 reactions and 61 genes.

- Acetaldehyde [periplasm] ⇌ Acetaldehyde [cytosol]. Acetaldehyde reversible transport (periplasm), spontaneous (no gene).
- Acetate [periplasm] + H+ [periplasm] ⇌ Acetate [cytosol] + H+ [cytosol]. Acetate reversible transport via proton symport (periplasm), no gene assigned.
- 2-Oxoglutarate [periplasm] + H+ [periplasm] ⇌ 2-Oxoglutarate [cytosol] + H+ [cytosol]. 2-oxoglutarate reversible transport via symport (periplasm), encoded by kgtP.
- L-Alanine [periplasm] + H+ [periplasm] ⇌ L-Alanine [cytosol] + H+ [cytosol]. ALAt2rpp, no gene assigned.
- L-Arginine [cytosol] + H+ [periplasm] → H+ [cytosol] + L-Arginine [periplasm]. L-arginine transport out via proton antiport (cytoplasm to periplasm), encoded by argO.
- L-Asparagine [periplasm] + H+ [periplasm] ⇌ L-Asparagine [cytosol] + H+ [cytosol]. L-asparagine reversible transport via proton symport (periplasm), encoded by ansP.
- L-Aspartate [periplasm] + H+ [periplasm] ⇌ L-Aspartate [cytosol] + H+ [cytosol]. ASPt2rpp, no gene assigned.
- CO2 [periplasm] ⇌ CO2 [cytosol]. CO2 transporter via diffusion (periplasm), spontaneous (no gene).
- ATP [cytosol] + L-Cysteine [cytosol] + H2O [cytosol] → ADP [cytosol] + H+ [cytosol] + Phosphate [cytosol] + L-Cysteine [periplasm]. L-cysteine export via ABC system (cytoplasm to periplasm) (EC 3.6.3.21), encoded by cydC and cydD.
- L-Cysteine [cytosol] → L-Cysteine [periplasm]. L-cysteine export via facilitated transport, encoded by eamB or eamA.
- H+ [periplasm] + D-Lactate [periplasm] ⇌ H+ [cytosol] + D-Lactate [cytosol]. D-LACt2pp, encoded by lldP or glcA.
- Dihydroxyacetone [periplasm] ⇌ Dihydroxyacetone [cytosol]. Dihydroxyacetone transport via facilitated diffusion (periplasm), no gene assigned.
- Ethanol [periplasm] ⇌ Ethanol [cytosol]. Ethanol reversible transport via diffusion (periplasm), spontaneous (no gene).
- Enterochelin [cytosol] + H+ [periplasm] → H+ [cytosol] + Enterochelin [periplasm]. Enterochelin transport (secretion), encoded by entS.
- Formate [cytosol] → Formate [periplasm]. Formate transport via diffusion (cytoplasm to periplasm), encoded by focA or focB.
- ATP [cytosol] + H2O [cytosol] + D-Glucose [periplasm] → ADP [cytosol] + D-Glucose [cytosol] + H+ [cytosol] + Phosphate [cytosol]. D-glucose transport via ABC system (periplasm) (EC 3.6.3.17), encoded by mglA and mglB and mglC.
- Phosphoenolpyruvate [cytosol] + D-Glucose [periplasm] → D-Glucose 6-phosphate [cytosol] + Pyruvate [cytosol]. D-glucose transport via PEP:Pyr PTS (periplasm), encoded by (crr and malX and ptsH and ptsI) or (crr and ptsG and ptsH and ptsI) or (manX and manY and manZ and ptsH and ptsI).
- H+ [periplasm] + Pyruvate [periplasm] ⇌ H+ [cytosol] + Pyruvate [cytosol]. Pyruvate reversible transport via proton symport (periplasm), no gene assigned.
- D-Glucose [periplasm] + H+ [periplasm] → D-Glucose [cytosol] + H+ [cytosol]. D-glucose transport in via proton symport (periplasm), encoded by galP.
- ATP [cytosol] + H2O [cytosol] + L-Glutamate [periplasm] → ADP [cytosol] + L-Glutamate [cytosol] + H+ [cytosol] + Phosphate [cytosol]. L-glutamate transport via ABC system (periplasm) (EC 3.6.3.21), encoded by gltI and gltJ and gltK and gltL.
- L-Glutamate [periplasm] + H+ [periplasm] ⇌ L-Glutamate [cytosol] + H+ [cytosol]. L-glutamate transport via proton symport, reversible (periplasm), encoded by gltP.
- L-Glutamate [periplasm] + Sodium [periplasm] → L-Glutamate [cytosol] + Sodium [cytosol]. Na+/glutamate symport (periplasm), encoded by gltS.
- (R)-Glycerate [periplasm] + H+ [periplasm] ⇌ (R)-Glycerate [cytosol] + H+ [cytosol]. D-glycerate transport via proton symport, reversible (periplasm), encoded by gudP or garP.
- Glycolate [periplasm] + H+ [periplasm] ⇌ Glycolate [cytosol] + H+ [cytosol]. Glycolate transport via proton symport, reversible (periplasm), encoded by lldP or glcA.
- Glycerol [cytosol] ⇌ Glycerol [periplasm]. Glycerol transport via channel (periplasm), encoded by glpF (can also be spontaneous).
- Glycine [periplasm] + H+ [periplasm] ⇌ Glycine [cytosol] + H+ [cytosol]. GLYt2rpp, no gene assigned.
- ATP [cytosol] + Reduced glutathione [cytosol] + H2O [cytosol] → ADP [cytosol] + H+ [cytosol] + Phosphate [cytosol] + Reduced glutathione [periplasm]. Glutathione export via ABC system (cytoplasm to periplasm), encoded by cydC and cydD.
- H2O [periplasm] ⇌ H2O [cytosol]. H2O transport via diffusion (periplasm), encoded by aqpZ (can also be spontaneous).
- H+ [periplasm] + L-Histidine [periplasm] ⇌ H+ [cytosol] + L-Histidine [cytosol]. L-histidine reversible transport via proton symport (periplasm), encoded by aroP.
- H+ [periplasm] + L-Isoleucine [periplasm] ⇌ H+ [cytosol] + L-Isoleucine [cytosol]. L-isoleucine reversible transport via proton symport (periplasm), encoded by brnQ.
- H+ [periplasm] + L-Leucine [periplasm] ⇌ H+ [cytosol] + L-Leucine [cytosol]. L-leucine reversible transport via proton symport (periplasm), encoded by brnQ.
- L-Lysine [cytosol] + H+ [periplasm] → H+ [cytosol] + L-Lysine [periplasm]. L-lysine transport out via proton antiport (cytoplasm to periplasm), encoded by argO.
- L-Malate [cytosol] + H+ [periplasm] → H+ [cytosol] + L-Malate [periplasm]. L-malate transport out via proton antiport (periplasm), no gene assigned.
- H+ [periplasm] + Mn2+ [periplasm] → H+ [cytosol] + Mn2+ [cytosol]. Manganese (Mn+2) transport in via proton symport (periplasm), encoded by mntH.
- ATP [cytosol] + H2O [cytosol] + phosphatidylethanolamine (dihexadecanoyl, n-C16:0) [cytosol] → ADP [cytosol] + H+ [cytosol] + Phosphate [cytosol] + phosphatidylethanolamine (dihexadecanoyl, n-C16:0) [periplasm]. Phosphatidylethanolamine transport via ABC system (n-C16:0, periplasm), encoded by msbA.
- ATP [cytosol] + H2O [cytosol] + phosphatidylethanolamine (dihexadec-9enoyl, n-C16:1) [cytosol] → ADP [cytosol] + H+ [cytosol] + Phosphate [cytosol] + phosphatidylethanolamine (dihexadec-9enoyl, n-C16:1) [periplasm]. Phosphatidylethanolamine transport via ABC system (n-C16:1, periplasm), encoded by msbA.
- ATP [cytosol] + H2O [cytosol] + phosphatidylethanolamine (dioctadec-11-enoyl, n-C18:1) [cytosol] → ADP [cytosol] + H+ [cytosol] + Phosphate [cytosol] + phosphatidylethanolamine (dioctadec-11-enoyl, n-C18:1) [periplasm]. Phosphatidylethanolamine transport via ABC system (n-C18:1, periplasm), encoded by msbA.
- ATP [cytosol] + H2O [cytosol] + Phosphatidylglycerol (dihexadecanoyl, n-C16:0) [cytosol] → ADP [cytosol] + H+ [cytosol] + Phosphate [cytosol] + Phosphatidylglycerol (dihexadecanoyl, n-C16:0) [periplasm]. Phosphatidylglycerol transport via ABC system (n-C16:0, periplasm), encoded by msbA.
- ATP [cytosol] + H2O [cytosol] + Phosphatidylglycerol (dihexadec-9-enoyl, n-C16:1) [cytosol] → ADP [cytosol] + H+ [cytosol] + Phosphate [cytosol] + Phosphatidylglycerol (dihexadec-9-enoyl, n-C16:1) [periplasm]. Phosphatidylglycerol transport via ABC system (n-C16:1, periplasm), encoded by msbA.
- ATP [cytosol] + H2O [cytosol] + Phosphatidylglycerol (dioctadec-11-enoyl, n-C18:1) [cytosol] → ADP [cytosol] + H+ [cytosol] + Phosphate [cytosol] + Phosphatidylglycerol (dioctadec-11-enoyl, n-C18:1) [periplasm]. Phosphatidylglycerol transport via ABC system (n-C18:1, periplasm), encoded by msbA.
- ATP [cytosol] + H2O [cytosol] + Protoheme [cytosol] → ADP [cytosol] + H+ [cytosol] + Phosphate [cytosol] + Protoheme [periplasm]. Protoheme transport via ABC system (periplasm) (EC 3.6.3.41), encoded by ccmA and ccmB and ccmC and ccmD and ccmE.
- H+ [periplasm] + L-Phenylalanine [periplasm] ⇌ H+ [cytosol] + L-Phenylalanine [cytosol]. L-phenylalanine reversible transport via proton symport (periplasm), encoded by yddG or aroP or pheP.
- H+ [periplasm] + L-Proline [periplasm] ⇌ H+ [cytosol] + L-Proline [cytosol]. L-proline reversible transport via proton symport (periplasm), encoded by proP.
- H+ [periplasm] + L-Serine [periplasm] ⇌ H+ [cytosol] + L-Serine [cytosol]. L-serine reversible transport via proton symport (periplasm), encoded by sdaC or tdcC.
- Spermidine [cytosol] + H+ [periplasm] → H+ [cytosol] + Spermidine [periplasm]. Spermidine transport out via proton antiport (periplasm), encoded by mdtI and mdtJ.
- H+ [periplasm] + L-Tryptophan [periplasm] ⇌ H+ [cytosol] + L-Tryptophan [cytosol]. L-tryptophan reversible transport via proton symport (periplasm), encoded by mtr or tnaB or yddG or aroP.
- H+ [periplasm] + L-Tyrosine [periplasm] ⇌ H+ [cytosol] + L-Tyrosine [cytosol]. L-tyrosine reversible transport via proton symport (periplasm), encoded by yddG or tyrP or aroP or pheP.
- H+ [periplasm] + L-Valine [periplasm] ⇌ H+ [cytosol] + L-Valine [cytosol]. L-valine reversible transport via proton symport (periplasm), encoded by brnQ or (ygaH and ygaZ).
- Citrate [cytosol] + H+ [periplasm] → H+ [cytosol] + Citrate [periplasm]. Citrate transport out via proton antiport (periplasm), no gene assigned.
- Succinate [cytosol] + Citrate [periplasm] → Citrate [cytosol] + Succinate [periplasm]. Citrate transport via succinate antiport (periplasm), encoded by citT.
- 2 H+ [periplasm] + Succinate [periplasm] → 2 H+ [cytosol] + Succinate [cytosol]. Succinate transport via proton symport (2 H) (periplasm), encoded by dctA.
- Succinate [cytosol] + H+ [periplasm] → H+ [cytosol] + Succinate [periplasm]. Succinate transport out via proton antiport (periplasm), no gene assigned.
- 3 H+ [periplasm] + Succinate [periplasm] → 3 H+ [cytosol] + Succinate [cytosol]. Succintate transport via proton symport (3 H) (periplasm), encoded by dcuB or dcuA.
- L-Threonine [cytosol] + H+ [periplasm] → H+ [cytosol] + L-Threonine [periplasm]. L-threonine efflux transport via proton antiport (periplasm), encoded by rhtA or rhtC.
- H+ [periplasm] + L-Threonine [periplasm] ⇌ H+ [cytosol] + L-Threonine [cytosol]. L-threonine reversible transport via proton symport (periplasm), encoded by tdcC.

Subsystem: Transport, Inner Membrane